# Pantothenate and CoA biosynthesis - Halomicrobium sp. ZPS1
KEGG pathway hazp00770
Organism: Halomicrobium sp. ZPS1 (Prokaryotes > Archaea > Methanobacteriota > Halomicrobium)
Genes are placed on KEGG's reference pathway by orthology. The organism may not use every step.
Only part of this genome's gene assignments is listed here.
Class: Metabolism > Metabolism of cofactors and vitamins

[Reactions]
  3-Methyl-2-oxobutanoic acid => 2-Dehydropantoate. 5,10-Methylenetetrahydrofolate + 3-Methyl-2-oxobutanoic acid + H2O <=> Tetrahydrofolate + 2-Dehydropantoate (R01226, EC 2.1.2.11). Catalysed by 3-methyl-2-oxobutanoate hydroxymethyltransferase: panB (GBQ70_13590).
  D-4'-Phosphopantothenate => (R)-4'-Phosphopantothenoyl-L-cysteine. CTP + D-4'-Phosphopantothenate + L-Cysteine <=> CMP + Diphosphate + (R)-4'-Phosphopantothenoyl-L-cysteine (R04231, EC 6.3.2.5). Catalysed by phosphopantothenoylcysteine decarboxylase / phosphopantothenate---cysteine ligase: coaBC (GBQ70_01555).
  (R)-4'-Phosphopantothenoyl-L-cysteine => Pantetheine 4'-phosphate. (R)-4'-Phosphopantothenoyl-L-cysteine <=> Pantetheine 4'-phosphate + CO2 (R03269, EC 4.1.1.36). Catalysed by phosphopantothenoylcysteine decarboxylase / phosphopantothenate---cysteine ligase: coaBC.
  L-Valine <=> 3-Methyl-2-oxobutanoic acid. L-Valine + 2-Oxoglutarate <=> 3-Methyl-2-oxobutanoic acid + L-Glutamate (R01214, EC 2.6.1.42). Catalysed by branched-chain amino acid aminotransferase: GBQ70_01920, GBQ70_08715.
  L-Aspartate => beta-Alanine. L-Aspartate <=> beta-Alanine + CO2 (R00489, EC 4.1.1.11). Catalysed by tyrosine decarboxylase / aspartate 1-decarboxylase: mfnA (GBQ70_02250).
  3-Aminopropanal => beta-Alanine. 3-Aminopropanal + NAD+ + H2O <=> beta-Alanine + NADH + H+ (R00904, EC 1.2.1.3). Catalysed by aldehyde dehydrogenase (NAD+): GBQ70_14860.
  Pyruvate => (S)-2-Acetolactate. (S)-2-Acetolactate + CO2 <=> 2 Pyruvate (R00226, EC 2.2.1.6). Catalysed by acetolactate synthase I/III small subunit: ilvN (GBQ70_00555).
  (S)-2-Acetolactate => (R)-2,3-Dihydroxy-3-methylbutanoate. (R)-2,3-Dihydroxy-3-methylbutanoate + NADP+ <=> (S)-2-Acetolactate + NADPH + H+ (R04439, EC 1.1.1.86). Catalysed by ketol-acid reductoisomerase: ilvC (GBQ70_00560).
  (R)-2,3-Dihydroxy-3-methylbutanoate => 3-Methyl-2-oxobutanoic acid. (R)-2,3-Dihydroxy-3-methylbutanoate <=> 3-Methyl-2-oxobutanoic acid + H2O (R04441, EC 4.2.1.9). Catalysed by dihydroxy-acid dehydratase: ilvD (GBQ70_09890).

[Modules complete in this genome]
  Valine/isoleucine biosynthesis, pyruvate => valine / 2-oxobutanoate => isoleucine (M00019)
  Coenzyme A biosynthesis, archaea, 2-oxoisovalerate => 4-phosphopantoate => CoA (M00914)
